One subsystem of Path2Models BMID000000141855, a genome-scale metabolic model of Streptococcus thermophilus (strain ATCC BAA-250 / LMG 18311): 2 reactions and 4 genes.
The model assigns no subsystems; reactions are grouped by the KEGG pathway of their KEGG reaction, so a group may be only a fragment of its pathway. Arrows are two-way because the pipeline did not curate directions.

1. acetaldehyde:NAD+ oxidoreductase (CoA-acetylating), EC 1.2.1.10
   H(+) + NADH(2-) + acetyl-CoA(4-) <=> CoA + acetaldehyde + NAD(+)  (intracellular)
   Genes: stu1881 or stu1882 or stu1884
   KEGG R00228

2. 2-Hydroxy-5-methyl-cis,cis-muconate 2-Oxo-5-methyl-cis-muconate isomerase, EC 5.3.2.-
   2-Hydroxy-5-methyl-cis,cis-muconate <=> 5-methyl-2-oxo-3-hexene-1,6-dioate  (intracellular)
   Genes: stu1128
   KEGG R05389

Genes: stu1881, stu1882, stu1884, stu1128

Subsystem: Xylene degradation